Cardiolipin Biosynthesis CL(i-14:0/i-16:0/a-21:0/a-21:0) (SMP0063031, PW063990)

Organism: Homo sapiens
Category: Disease

Steps:
1. NADH + Dihydroxyacetone phosphate + Hydrogen Ion => NAD + Glycerol 3-phosphate; enzyme: Glycerol-3-phosphate dehydrogenase [NAD(+)], cytoplasmic (GPD1)
2. Isotetradecanoyl-CoA + Glycerol 3-phosphate => Coenzyme A + LPA(i-14:0/0:0); enzyme: Glycerol-3-phosphate acyltransferase 1, mitochondrial (GPAM)
3. LPA(i-14:0/0:0) + Isohexadecanoyl-CoA => Coenzyme A + PA(i-14:0/i-16:0); enzyme: 1-acyl-sn-glycerol-3-phosphate acyltransferase epsilon (AGPAT5)
4. Cytidine triphosphate + PA(i-14:0/i-16:0) => CDP-DG(i-14:0/i-16:0) + Pyrophosphate; enzyme: Phosphatidate cytidylyltransferase 2 (CDS2); EC 2.7.7.41
5. CDP-DG(i-14:0/i-16:0) + Glycerol 3-phosphate => Cytidine monophosphate + PGP(i-14:0/i-16:0); enzyme: CDP-diacylglycerol--glycerol-3-phosphate 3-phosphatidyltransferase, mitochondrial (PGS1); EC 2.7.8.5
6. Water + PGP(i-14:0/i-16:0) => PG(i-14:0/i-16:0) + Phosphate; enzyme: Phosphatidylglycerophosphatase and protein-tyrosine phosphatase 1 (PTPMT1)
7. CDP-DG(a-21:0/a-21:0) + PG(i-14:0/i-16:0) => Cytidine monophosphate + CL(i-14:0/i-16:0/a-21:0/a-21:0); enzyme: Cardiolipin synthase (CRLS1)

Linked pathways:
Glycolysis via Dihydroxyacetone phosphate

Proteins:
Phosphatidate cytidylyltransferase 2 (CDS2, O95674); Cardiolipin synthase (CRLS1, Q9UJA2); CDP-diacylglycerol--glycerol-3-phosphate 3-phosphatidyltransferase, mitochondrial (PGS1, Q32NB8); Glycerol-3-phosphate acyltransferase 1, mitochondrial (GPAM, Q9HCL2); Glycerol-3-phosphate dehydrogenase [NAD(+)], cytoplasmic (GPD1, P21695); Phosphatidylglycerophosphatase and protein-tyrosine phosphatase 1 (PTPMT1, Q8WUK0); 1-acyl-sn-glycerol-3-phosphate acyltransferase epsilon (AGPAT5, Q9NUQ2)

Metabolites:
CDP-DG(a-21:0/a-21:0); CDP-DG(i-14:0/i-16:0); CL(i-14:0/i-16:0/a-21:0/a-21:0); Coenzyme A; Cytidine monophosphate; Cytidine triphosphate; Dihydroxyacetone phosphate; Glycerol 3-phosphate; Hydrogen Ion; Isohexadecanoyl-CoA; Isotetradecanoyl-CoA; LPA(i-14:0/0:0); NAD; NADH; PA(i-14:0/i-16:0); PG(i-14:0/i-16:0); PGP(i-14:0/i-16:0); Phosphate; Pyrophosphate; Water

Summary:
Cardiolipin (CL) is an important component of the inner mitochondrial membrane where it constitutes about 20% of the total lipid composition. It is essential for the optimal function of numerous enzymes that are involved in mitochondrial energy metabolism. (Wikipedia) Cardiolipin biosynthesis occurs mainly in the mitochondria, but there also exists an alternative synthesis route for CDP-diacylglycerol that takes place in the endoplasmic reticulum. This second route may supplement this pathway. All membrane-localized enzymes are coloured dark green in the image. First, dihydroxyacetone phosphate (or glycerone phosphate) from glycolysis is used by the cytosolic enzyme glycerol-3-phosphate dehydrogenase [NAD(+)] to synthesize sn-glycerol 3-phosphate. Second, the mitochondrial outer membrane enzyme glycerol-3-phosphate acyltransferase esterifies an acyl-group to the sn-1 position of sn-glycerol 3-phosphate to form 1-acyl-sn-glycerol 3-phosphate (lysophosphatidic acid or LPA). Third, the enzyme 1-acyl-sn-glycerol-3-phosphate acyltransferase converts LPA into phosphatidic acid (PA or 1,2-diacyl-sn-glycerol 3-phosphate) by esterifying an acyl-group to the sn-2 position of the glycerol backbone. PA is then transferred to the inner mitochondrial membrane to continue cardiolipin synthesis. Fourth, magnesium-dependent phosphatidate cytidylyltransferase catalyzes the conversion of PA into CDP-diacylglycerol. Fifth, CDP-diacylglycerol--glycerol-3-phosphate 3-phosphatidyltransferase synthesizes phosphatidylglycerophosphate (PGP). Sixth, phosphatidylglycerophosphatase and protein-tyrosine phosphatase dephosphorylates PGP to form phosphatidylglycerol (PG). Last, cardiolipin synthase catalyzes the synthesis of cardiolipin by transferring a phosphatidyl group from a second CDP-diacylglycerol to PG. It requires a divalent metal cation cofactor. Newly synthesized cardiolipins undergo remodeling, a process carried out by the enzyme tafazzin. A mutated tafazzin gene disrupts this post-synthetic remodeling and causes Barth syndrome (BTHS), an X-linked human disease (PMID: 16973164). BTHS patients seem to lack acyl specificity and consequently, many potential cardiolipin species can exist (PMID: 16226238).

References:
PMID 16678169, PMID 21173190, PMID 22409430, PMID 18238778, PMID 16460752, PMID 24549054, PMID 7772607, PMID 14702039, PMID 17974005